One subsystem of Sphingomonas_sp__Leaf34_SEED_model (roschlec/phdproject), a genome-scale metabolic model of Sphingomonas sp. Leaf34: 10 reactions and 1 gene.
The model file names no subsystems; reactions are grouped by the subsystem or pathway that their identifiers have in BiGG, VMH, KEGG or MetaCyc, so a group may be only a fragment of its pathway.

1. rxn11726, EC 3.1.2.-
   H2O + (7Z,10Z,13Z,16Z)-Docosatetraenoyl-CoA ⇌ CoA + 2 H+ + Adrenic acid  (cytosol_0)
   Genes: fig|1736216.4.peg.2317

2. rxn11723, EC 3.1.2.-
   H2O + Nervonoyl-CoA ⇌ CoA + 2 H+ + Nervonic acid  (cytosol_0)
   Genes: fig|1736216.4.peg.2317

3. rxn11724, EC 3.1.2.-
   H2O + (7Z,10Z,13Z,16Z,19Z)-Docosapentaenoyl-CoA ⇌ CoA + 2 H+ + Docosapentaenoic acid  (cytosol_0)
   Genes: fig|1736216.4.peg.2317

4. rxn11721, EC 3.1.2.-
   H2O + Icosenoyl-CoA ⇌ CoA + 2 H+ + Icosenoic acid  (cytosol_0)
   Genes: fig|1736216.4.peg.2317

5. rxn11719, EC 3.1.2.-
   H2O + Behenoyl-CoA ⇌ CoA + H+ + Docosanoate  (cytosol_0)
   Genes: fig|1736216.4.peg.2317

6. rxn11722, EC 3.1.2.-
   H2O + Docosenoyl-CoA ⇌ CoA + 2 H+ + Erucic acid  (cytosol_0)
   Genes: fig|1736216.4.peg.2317

7. rxn11801, EC 3.1.2.-
   H2O + (13Z,16Z)-Docosadi-13,16-enoyl-CoA ⇌ CoA + 2 H+ + 13,16-Docosadienoic acid  (cytosol_0)
   Genes: fig|1736216.4.peg.2317

8. rxn11727, EC 3.1.2.-
   H2O + (11Z,14Z,17Z)-Icosatrienoyl-CoA ⇌ CoA + 2 H+ + ETA  (cytosol_0)
   Genes: fig|1736216.4.peg.2317

9. rxn11720, EC 3.1.2.-
   H2O + Lignoceroyl-CoA ⇌ CoA + 2 H+ + tetracosanoate  (cytosol_0)
   Genes: fig|1736216.4.peg.2317

10. rxn11725, EC 3.1.2.-
   H2O + (11Z,14Z)-Icosadienoyl-CoA ⇌ CoA + 2 H+ + Icosadienoic acid  (cytosol_0)
   Genes: fig|1736216.4.peg.2317

Subsystem: Biosynthesis of unsaturated fatty acids